SRR9222180.asm1 (Gibbons-Lab/2021_microbiome_course_data): Nucleotides
Organism: an organism or community that the file does not name
6 reactions and 2 genes.
The model file names no subsystems; reactions are grouped by the subsystem or pathway that their identifiers have in BiGG, VMH, KEGG or MetaCyc, so a group may be only a fragment of its pathway.

1. Adenylate kinase (d form) (ADKd)
   DAMP + DATP <=> 2 DADP  (cytosol)
   Genes: k141_536_9

2. ADPglucose diphosphatase (ADPGLC), EC 3.6.1.13, 3.6.1.21, 3.6.1.9
   ADPglucose + H2O => AMP + D-Glucose 1-phosphate + 2 H+  (cytosol)

3. Adenylate kinase (CPK1)
   CMP + CTP <=> 2 CDP  (cytosol)
   Genes: k141_536_9

4. Adenylate kinase (CYTK2_1)
   CTP + DCMP <=> CDP + DCDP  (cytosol)
   Genes: k141_536_9

5. Nucleoside-diphosphatase (dUDP) (NDP8), EC 3.6.1.23
   DUDP + H2O => DUMP + H+ + Phosphate  (cytosol)
   Genes: k141_23_2

6. Sulfate adenylyltransferase (SADT), EC 2.7.7.4
   ATP + H+ + Sulfate => Adenosine 5'-phosphosulfate + Diphosphate  (cytosol)